allOutput (diCenzo-GC/S_meliloti_pSymA_swapping): Arginine and proline metabolism
Organism: an organism or community that the file does not name
31 reactions and 35 genes.
The model file names no subsystems; reactions are grouped by the subsystem or pathway that their identifiers have in BiGG, VMH, KEGG or MetaCyc, so a group may be only a fragment of its pathway.

- H+ + L-Arginine => CO2 + Agmatine in the cytosol. L-Arginine carboxy-lyase (EC 4.1.1.19), encoded by Annotated_BL225C.CDS.11341 or Annotated_BL225C.CDS.9837.
- H2O + Agmatine => Putrescine + Urea in the cytosol. Agmatine amidinohydrolase (EC 3.5.3.11), encoded by Annotated_BL225C.CDS.9459 or Annotated_BL225C.CDS.8008.
- Putrescine + ATP + L-Glutamate <=> H+ + Phosphate + ADP + gamma-L-Glutamylputrescine in the cytosol. glutamate putrescine ligase (EC 6.3.1.11), encoded by Annotated_BL225C.CDS.9466.
- H2O + O2 + gamma-L-Glutamylputrescine <=> NH3 + H2O2 + gamma-glutamyl-gamma-butyraldehyde in the cytosol. gamma-glutamylputrescine oxidoreductase (EC 1.4.3.-, 1.4.3.M3), encoded by Annotated_BL225C.CDS.9465.
- NAD + H2O + gamma-glutamyl-gamma-butyraldehyde <=> NADH + 2 H+ + gamma-Glutamyl-GABA in the cytosol. gamma-glutamyl-gamma-aminobutyraldehyde dehydrogenase (EC 1.2.1.-), encoded by Annotated_BL225C.CDS.9463.
- O2 + D-Proline <=> H2O2 + 1-Pyrroline-2-carboxylate in the cytosol. D-Proline:oxygen oxidoreductase (deaminating) (EC 1.4.3.3), encoded by Annotated_BL225C.CDS.13114.
- NADP + L-Proline <=> NADPH + H+ + 1-Pyrroline-2-carboxylate in the cytosol. L-proline:NADP+ 2-oxidoreductase (EC 1.5.1.1, 1.5.1.21), encoded by Annotated_BL225C.CDS.13120.
- H2O + L-Arginine => Urea + Ornithine in the cytosol. L-Arginine amidinohydrolase (EC 3.5.3.1), encoded by Annotated_BL225C.CDS.9964 or Annotated_BL225C.CDS.12134.
- H2O + N-Acetylornithine <=> Acetate + Ornithine in the cytosol. N2-Acetyl-L-ornithine amidohydrolase (EC 3.5.1.14, 3.5.1.16), encoded by Annotated_BL225C.CDS.10615.
- H+ + Ornithine => Putrescine + CO2 in the cytosol. L-Ornithine carboxy-lyase (EC 4.1.1.17), encoded by Annotated_BL225C.CDS.11340 or Annotated_BL225C.CDS.11341 or Annotated_BL225C.CDS.9837.
- Ornithine => H+ + NH3 + L-Proline in the cytosol. L-Ornithine ammonia-lyase(cyclizing) (EC 4.3.1.12), encoded by Annotated_BL225C.CDS.13611.
- NAD + L-Proline <=> NADH + H+ + 1-Pyrroline-5-carboxylate in the cytosol. L-Proline:NAD+ 5-oxidoreductase (EC 1.5.1.2), encoded by Annotated_BL225C.CDS.13370 or Annotated_BL225C.CDS.9299.
- NADP + L-Proline <=> NADPH + H+ + 1-Pyrroline-5-carboxylate in the cytosol. L-Proline:NADP+ 5-oxidoreductase (EC 1.5.1.2), encoded by Annotated_BL225C.CDS.13370 or Annotated_BL225C.CDS.9299.
- FAD + L-Proline <=> FADH2 + 1-Pyrroline-5-carboxylate in the cytosol. Proline dehydrogenase (EC 1.5.99.8), encoded by Annotated_BL225C.CDS.7249.
- Ornithine + Carbamoylphosphate => 2 H+ + Phosphate + Citrulline in the cytosol. Carbamoyl-phosphate:L-ornithine carbamoyltransferase (EC 2.1.3.3), encoded by Annotated_BL225C.CDS.11349 or Annotated_BL225C.CDS.7286.
- L-Glutamate + N-Acetylornithine <=> Ornithine + N-Acetyl-L-glutamate in the cytosol. N2-Acetyl-L-ornithine:L-glutamate N-acetyltransferase (EC 2.3.1.35), encoded by Annotated_BL225C.CDS.2642.
- H+ + ATP + N-Acetyl-L-glutamate <=> ADP + n-acetylglutamyl-phosphate in the cytosol. ATP:N-acetyl-L-glutamate 5-phosphotransferase (EC 2.7.2.8), encoded by Annotated_BL225C.CDS.7219.
- NADPH + n-acetylglutamyl-phosphate => NADP + Phosphate + 2-Acetamido-5-oxopentanoate in the cytosol. N-Acetyl-L-glutamate-5-semialdehyde:NADP+ 5-oxidoreductase (EC 1.2.1.38), encoded by Annotated_BL225C.CDS.8007.
- 2-Oxoglutarate + N-Acetylornithine <=> L-Glutamate + 2-Acetamido-5-oxopentanoate in the cytosol. N2-Acetyl-L-ornithine:2-oxoglutarate aminotransferase (EC 2.6.1.11), encoded by Annotated_BL225C.CDS.7285 or Annotated_BL225C.CDS.9549.
- H+ + ATP + L-Glutamate <=> ADP + L-Glutamyl 5-phosphate in the cytosol. ATP:L-glutamate 5-phosphotransferase (EC 2.7.2.11), encoded by Annotated_BL225C.CDS.10064.
- NADPH + L-Glutamyl 5-phosphate => NADP + Phosphate + L-Glutamate5-semialdehyde in the cytosol. L-Glutamate-5-semialdehyde:NADP+ 5-oxidoreductase (phosphorylationg) (EC 1.2.1.41), encoded by Annotated_BL225C.CDS.10065.
- NAD + H2O + L-Glutamate5-semialdehyde => NADH + 2 H+ + L-Glutamate in the cytosol. L-Glutamate 5-semialdehyde:NAD+ oxidoreductase (EC 1.2.1.88, 1.5.1.12), encoded by Annotated_BL225C.CDS.7249.
- Acetyl-CoA + L-Glutamate => CoA + H+ + N-Acetyl-L-glutamate in the cytosol. Acetyl-CoA:L-glutamate N-acetyltransferase (EC 2.3.1.1), encoded by Annotated_BL225C.CDS.2642.
- L-Glutamate5-semialdehyde => H2O + H+ + 1-Pyrroline-5-carboxylate in the cytosol. L-glutamate 5-semialdehyde dehydratase (spontaneous), encoded by unknown gene (can also be spontaneous).
- H2O + L-Arginine => NH3 + Citrulline in the cytosol. L-Arginine iminohydrolase (EC 3.5.3.6), encoded by Annotated_BL225C.CDS.11348 or Annotated_BL225C.CDS.12108.
- NADP + H2O + 4-Aminobutanal => NADPH + 2 H+ + GABA in the cytosol. 4-Aminobutyraldehyde:NAD+ oxidoreductase (EC 1.2.1.3), encoded by (Annotated_BL225C.CDS.11514 or Annotated_BL225C.CDS.11056) or (Annotated_BL225C.CDS.4108 or Annotated_BL225C.CDS.4109).
- NAD + H2O + 4-Aminobutanal => NADH + 2 H+ + GABA in the cytosol. 4-aminobutanal:NAD+ 1-oxidoreductase (EC 1.2.1.-, 1.2.1.19, 1.2.1.3), encoded by (Annotated_BL225C.CDS.9224 or (Annotated_BL225C.CDS.11514 or Annotated_BL225C.CDS.11056)) or ((Annotated_BL225C.CDS.4108 or Annotated_BL225C.CDS.4109)).
- FAD + trans-4-Hydroxy-L-proline <=> FADH2 + 3-Hydroxy-L-1-pyrroline-5-carboxylate in the cytosol. trans-4-Hydroxy-L-proline:NAD+ oxidoreductase (EC 1.5.-.-), encoded by Annotated_BL225C.CDS.7249.
- trans-4-Hydroxy-L-proline <=> cis-4-Hydroxy-D-proline in the cytosol. trans-4-Hydroxy-L-proline 2-epimerase (EC 5.1.1.8), encoded by Annotated_BL225C.CDS.13113.
- O2 + cis-4-Hydroxy-D-proline <=> H2O2 + 1-Pyrroline-4-hydroxy-2-carboxylate in the cytosol. cis-4-Hydroxy-D-proline:oxygen oxidoreductase (deaminating) (EC 1.4.3.3), encoded by Annotated_BL225C.CDS.13114.
- H2O + H+ + 1-Pyrroline-4-hydroxy-2-carboxylate => NH3 + 2,5-Dioxopentanoate in the cytosol. 1-Pyrroline-4-hydroxy-2-carboxylate aminohydrolase (decyclizing) (EC 3.5.4.22), encoded by Annotated_BL225C.CDS.13122.